One subsystem of Mada85 (Talon-Jost/SynCom), a genome-scale metabolic model of an organism or community that the file does not name: 27 reactions and 7 genes.

- O2 + L-Malate => H2O2 + Oxaloacetate in the cytosol. (S)-Malate:oxygen oxidoreductase (EC 1.1.5.4, 1.1.3.3), no gene assigned.
- H2O + Acetyl-CoA + Oxaloacetate => H+ + CoA + Citrate in the cytosol. acetyl-CoA:oxaloacetate C-acetyltransferase (thioester-hydrolysing) (EC 2.3.3.3, 2.3.3.16, 2.3.3.1, 4.1.3.7), encoded by gnl_DSMZ_unitig_0_quiver_consensus_685233_686501.
- Citrate <=> Isocitrate in the cytosol. citrate hydroxymutase (EC 4.2.1.3, 4.2.1.4), encoded by gnl_DSMZ_unitig_0_quiver_consensus_960319_962085.
- NADP + Isocitrate => CO2 + 2-Oxoglutarate + NADPH in the cytosol. Isocitrate:NADP+ oxidoreductase (decarboxylating) (EC 1.1.1.42), encoded by gnl_DSMZ_unitig_0_quiver_consensus_2449663_2451873.
- H+ + CO2 + Succinyl-CoA + 2 Reducedferredoxin <=> 2-Oxoglutarate + CoA + 2 Oxidizedferredoxin in the cytosol. 2-oxoglutarate synthase (EC 1.2.7.3, 1.2.7.9), encoded by gnl_DSMZ_unitig_0_quiver_consensus_482711_480885.
- NADP + Isocitrate <=> H+ + NADPH + Oxalosuccinate in the cytosol. Isocitrate:NADP+ oxidoreductase (decarboxylating) (EC 1.1.1.42), encoded by gnl_DSMZ_unitig_0_quiver_consensus_2449663_2451873.
- H+ + Oxalosuccinate => CO2 + 2-Oxoglutarate in the cytosol. oxalosuccinate carboxy-lyase (2-oxoglutarate-forming) (EC 1.1.1.42), encoded by gnl_DSMZ_unitig_0_quiver_consensus_2449663_2451873.
- NADP + D-threo-Isocitric acid <=> H+ + NADPH + Oxalosuccinate in the cytosol. Isocitrate:NADP+ oxidoreductase (EC 1.1.1.42), encoded by gnl_DSMZ_unitig_0_quiver_consensus_2449663_2451873.
- NADP + D-erythro-Isocitric acid <=> H+ + NADPH + Oxalosuccinate in the cytosol. Isocitrate:NADP+ oxidoreductase (EC 1.1.1.42), encoded by gnl_DSMZ_unitig_0_quiver_consensus_2449663_2451873.
- Isocitrate <=> H2O + cis-Aconitate in the cytosol. isocitrate hydro-lyase (cis-aconitate-forming) (EC 4.2.1.3, 4.2.1.4), encoded by gnl_DSMZ_unitig_0_quiver_consensus_960319_962085.
- Citrate <=> H2O + cis-Aconitate in the cytosol. citrate hydro-lyase (cis-aconitate-forming) (EC 4.2.1.3, 4.2.1.4), encoded by gnl_DSMZ_unitig_0_quiver_consensus_960319_962085.
- D-threo-Isocitric acid <=> H2O + cis-Aconitate in the cytosol. isocitrate hydro-lyase (cis-aconitate-forming) (EC 4.2.1.3, 4.2.1.4), encoded by gnl_DSMZ_unitig_0_quiver_consensus_960319_962085.
- D-erythro-Isocitric acid <=> H2O + cis-Aconitate in the cytosol. isocitrate hydro-lyase (cis-aconitate-forming) (EC 4.2.1.3, 4.2.1.4), encoded by gnl_DSMZ_unitig_0_quiver_consensus_960319_962085.
- Citrate <=> D-threo-Isocitric acid in the cytosol. citrate hydroxymutase (EC 4.2.1.3, 4.2.1.4), encoded by gnl_DSMZ_unitig_0_quiver_consensus_960319_962085.
- NADP + D-threo-Isocitric acid => CO2 + 2-Oxoglutarate + NADPH in the cytosol. Isocitrate:NADP+ oxidoreductase (decarboxylating) (EC 1.1.1.42), encoded by gnl_DSMZ_unitig_0_quiver_consensus_2449663_2451873.
- Citrate <=> D-erythro-Isocitric acid in the cytosol. citrate hydroxymutase (EC 4.2.1.3, 4.2.1.4), encoded by gnl_DSMZ_unitig_0_quiver_consensus_960319_962085.
- NADP + D-erythro-Isocitric acid => CO2 + 2-Oxoglutarate + NADPH in the cytosol. Isocitrate:NADP+ oxidoreductase (decarboxylating) (EC 1.1.1.42), encoded by gnl_DSMZ_unitig_0_quiver_consensus_2449663_2451873.
- L-Malate <=> H2O + Fumarate in the cytosol. (S)-malate hydro-lyase (fumarate-forming) (EC 4.2.1.2), encoded by gnl_DSMZ_unitig_0_quiver_consensus_3124654_3123254.
- Fumarate + Menaquinol 8 => Succinate + Menaquinone 8 in the cytosol. fumarate reductase (EC 1.3.5.1), encoded by gnl_DSMZ_unitig_0_quiver_consensus_2627050_2626478 and gnl_DSMZ_unitig_0_quiver_consensus_2628999_2627053.
- Succinate + Ubiquinone-8 => Fumarate + Ubiquinol-8 in the cytosol. fumarate reductase complex (i.e. FRD, involved in anaerobic respiration, repressed in aerobic respiration) (EC 1.3.5.1), encoded by gnl_DSMZ_unitig_0_quiver_consensus_2628999_2627053.
- Fumarate + 2-Demethylmenaquinol 8 => Succinate + 2-Demethylmenaquinone 8 in the cytosol. fumarate reductase (EC 1.3.5.1), encoded by gnl_DSMZ_unitig_0_quiver_consensus_2627050_2626478 and gnl_DSMZ_unitig_0_quiver_consensus_2628999_2627053.
- Succinate + Ubiquinone-6 => Fumarate + Ubiquinol-6 in the cytosol. Succinic dehydrogenase (EC 1.3.5.1), encoded by gnl_DSMZ_unitig_0_quiver_consensus_2628999_2627053.
- Fumarate [cytosol] + mql7 [extracellular space] <=> Succinate [cytosol] + Menaquinone 7 [extracellular space]. succinate dehydrogenase (menaquinol 7:0 proton) (EC 1.3.5.1), encoded by gnl_DSMZ_unitig_0_quiver_consensus_2627050_2626478 and gnl_DSMZ_unitig_0_quiver_consensus_2628999_2627053.
- Fumarate [cytosol] + methymenaquinol 7 [extracellular space] => Succinate [cytosol] + methylmenaquinone 7 [extracellular space]. succinate dehydrogenase (methylmenaquinol 7: 0proton) (EC 1.3.5.1), encoded by gnl_DSMZ_unitig_0_quiver_consensus_2627050_2626478 and gnl_DSMZ_unitig_0_quiver_consensus_2628999_2627053.
- L-Malate + Menaquinone 8 => Oxaloacetate + Menaquinol 8 in the cytosol. Malate dehydrogenase (menaquinone 8 as acceptor) (EC 1.1.5.4, 1.1.3.3), no gene assigned.
- L-Malate + Ubiquinone-8 => Oxaloacetate + Ubiquinol-8 in the cytosol. FAD-dependent malate dehydrogenase (EC 1.1.5.4, 1.1.3.3), no gene assigned.
- L-Malate + Menaquinone6 => Oxaloacetate + Menaquinol6 in the cytosol. MDH4 (EC 1.1.5.4, 1.1.3.3), no gene assigned.

Genes: gnl_DSMZ_unitig_0_quiver_consensus_2449663_2451873, gnl_DSMZ_unitig_0_quiver_consensus_685233_686501, gnl_DSMZ_unitig_0_quiver_consensus_3124654_3123254, gnl_DSMZ_unitig_0_quiver_consensus_960319_962085, gnl_DSMZ_unitig_0_quiver_consensus_2627050_2626478, gnl_DSMZ_unitig_0_quiver_consensus_2628999_2627053, gnl_DSMZ_unitig_0_quiver_consensus_482711_480885

Subsystem: TCA cycle VI (Helicobacter)